One subsystem of AGORA2 Staphylococcus aureus M1188, a genome-scale metabolic model of Staphylococcus aureus M1188, version 2.01: 8 reactions and 5 genes.

1. 1-deoxy-D-xylulose 5-phosphate synthase, EC 4.1.3.37
   Glyceraldehyde 3-phosphate + proton + Pyruvate -> Carbon dioxide + 1-deoxy-D-xylulose 5-phosphate  (cytosol)

2. geranylgeranyltranstransferase, EC 2.5.1.81
   2-trans,6-trans,10-trans-geranylgeranyl diphosphate(3-) + Isopentenyl diphosphate -> all-trans-Pentaprenyl diphosphate + Diphosphate  (cytosol)
   Genes: U71_RS08700 or U71_RS08710

3. trans-pentaprenyltranstransferase, EC 2.5.1.90
   Isopentenyl diphosphate + all-trans-Pentaprenyl diphosphate -> all-trans-Hexaprenyl diphosphate + Diphosphate  (cytosol)
   Genes: U71_RS08700 or U71_RS08710

4. trans-hexaprenyltranstransferase, EC 2.5.1.30
   all-trans-Hexaprenyl diphosphate + Isopentenyl diphosphate -> all-trans-Heptaprenyl diphosphate + Diphosphate  (cytosol)
   Genes: U71_RS08710 and U71_RS08700

5. all-trans-Heptaprenyltransferase, EC 2.5.1.90
   all-trans-Heptaprenyl diphosphate + Isopentenyl diphosphate -> all-trans-Octaprenyl diphosphate + Diphosphate  (cytosol)

6. 2-C-methyl-D-erythritol 4-phosphate cytidylyltransferase, EC 2.7.7.60
   2-C-methyl-D-erythritol 4-phosphate + CTP + proton -> 4-(cytidine 5-diphospho)-2-C-methyl-D-erythritol + Diphosphate  (cytosol)
   Genes: U71_RS16370 or U71_RS16390

7. 4-(cytidine 5-diphospho)-2-C-methyl-D-erythritol kinase, EC 2.7.1.148
   4-(cytidine 5-diphospho)-2-C-methyl-D-erythritol + ATP -> 2-phospho-4-(cytidine 5-diphospho)-2-C-methyl-D-erythritol + ADP + proton  (cytosol)
   Genes: U71_RS17420

8. prenyl transferase, EC 2.5.1.30
   Farnesyl diphosphate + 4 Isopentenyl diphosphate -> all-trans-Heptaprenyl diphosphate + 4 Diphosphate  (cytosol)

Subsystem: Terpenoid backbone biosynthesis